Phospholipid Biosynthesis CL(12:0/15:0/12:0/15:0) (SMP0584445)

Organism: Tannerella forsythia
Category: Metabolite Pathway / Metabolic
Propagated by homology from SMP0001784

Summary:
Phospholipids are membrane components in E. coli. The major phospholipids of E. coli are phosphatidylethanolamine, phosphatidylglycerol, and cardiolipin. All phospholipids contain sn-glycerol-3-phosphate esterified with fatty acids at the sn-1 and sn-2 positions. The reaction starts from a glycerone phosphate (dihydroxyacetone phosphate) produced in glycolysis. The glycerone phosphate is transformed into an sn-glycerol 3-phosphate (glycerol 3 phosphate) by NADPH-driven glycerol-3-phosphate dehydrogenase. sn-Glycerol 3-phosphate is transformed to a 1-acyl-sn-glycerol 3-phosphate (lysophosphatidic acid). This can be achieved by an sn-glycerol-3-phosphate acyltransferase that interacts either with a long-chain acyl-CoA or with an acyl-[acp]. The 1-acyl-sn-glycerol 3-phosphate is transformed into a 1,2-diacyl-sn-glycerol 3-phosphate (phosphatidic acid) through a 1-acylglycerol-3-phosphate O-acyltransferase. This compound is then converted into a CPD-diacylglycerol through a CTP phosphatidate cytididyltransferase. CPD-diacylglycerol can be transformed either into an L-1-phosphatidylserine or an L-1-phosphatidylglycerol-phosphate through a phosphatidylserine synthase or a phosphatidylglycerophosphate synthase, respectively. The L-1-phosphatidylserine transforms into L-1-phosphatidylethanolamine through a phosphatidylserine decarboxylase. On the other hand, L-1-phosphatidylglycerol-phosphate gets transformed into an L-1-phosphatidyl-glycerol through a phosphatidylglycerophosphatase. These 2 products combine to produce a cardiolipin and an ethanolamine. The L-1 phosphatidyl-glycerol can also interact with cardiolipin synthase resulting in a glycerol and a cardiolipin.